AA5 (Toepfer-Lab/C7-maize-syncom): Heavy Metal Tolerance
Organism: an organism or community that the file does not name
5 reactions and 4 genes.
The model file names no subsystems; reactions are grouped by the subsystem or pathway that their identifiers have in BiGG, VMH, KEGG or MetaCyc, so a group may be only a fragment of its pathway.

- Cadmium [cytosol] + H+ [periplasm] -> Cadmium [extracellular space] + H+ [cytosol]. Cadmium  Cd2  transport out via proton antiport  cytosolexternal, encoded by WP_079241703.1 and WP_079243067.1 and WP_079243827.1.
- Cadmium [periplasm] + H+ [periplasm] -> Cadmium [extracellular space] + H+ [cytosol]. Cadmium  Cd2  transport out via proton antiport  periplasmexternal, encoded by WP_079241703.1 and WP_079243067.1 and WP_079243827.1.
- Copper [cytosol] + H+ [periplasm] + Potassium [periplasm] -> Copper [periplasm] + H+ [cytosol] + Potassium [cytosol]. Copper  Cu2  transport out via proton antiport  periplasm, encoded by WP_079240191.1.
- H+ [periplasm] + Zinc [cytosol] -> H+ [cytosol] + Zinc [extracellular space]. Zinc  Zn2  transport out via proton antiport  cytosolexternal, encoded by (WP_079241703.1 and WP_079243827.1) or (WP_079241703.1 and WP_079243067.1 and WP_079243827.1).
- H+ [periplasm] + Zinc [periplasm] -> H+ [cytosol] + Zinc [extracellular space]. Zinc  Zn2  transport out via proton antiport  periplasmexternal, encoded by (WP_079241703.1 and WP_079243827.1) or (WP_079241703.1 and WP_079243067.1 and WP_079243827.1).

Genes: WP_079241703.1, WP_079243067.1, WP_079243827.1, WP_079240191.1